A KEGG organism pathway
Organism: Erwinia sp. E602 (Prokaryotes > Bacteria > Enterobacteria > Erwinia) (part 7 of 9)
Derived from the reference map by orthology, which does not show that the pathway is active here.

Further reactions
* 4-Hydroxyphenylacetaldehyde <=> 4-Hydroxyphenylacetate. 4-Hydroxyphenylacetaldehyde + NAD+ + H2O <=> 4-Hydroxyphenylacetate + NADH + H+ (R02695, EC 1.2.1.39). Catalysed by phenylacetaldehyde dehydrogenase: GKQ23_00975.
* 4-Hydroxyphenylacetate <=> 3,4-Dihydroxyphenylacetate. 4-Hydroxyphenylacetate + Oxygen + NADH + H+ <=> 3,4-Dihydroxyphenylacetate + NAD+ + H2O (R02698, EC 1.14.14.9). Catalysed by 4-hydroxyphenylacetate 3-monooxygenase: hpaB (GKQ23_00500); flavin reductase (NADH): hpaC.
* Mandelonitrile <=> Prunasin. Prunasin + H2O <=> Mandelonitrile + D-Glucose (R02558, EC 3.2.1.21). Catalysed by beta-glucosidase: GKQ23_04935, bglX (GKQ23_16810).
* Prunasin <=> Amygdalin. Prunasin + D-Glucose <=> Amygdalin + H2O (R02985, EC 3.2.1.21). Catalysed by beta-glucosidase: GKQ23_04935, bglX.
* Isoquercitrin <=> Rutin. Rutin + H2O <=> Isoquercitrin + beta-L-Rhamnose (R13063, EC 3.2.1.40). Catalysed by alpha-L-rhamnosidase: GKQ23_20270.
* Quercetin <=> Isoquercitrin. Isoquercitrin + H2O <=> Quercetin + beta-D-Glucose (R13065, EC 3.2.1.21). Catalysed by beta-glucosidase: GKQ23_04935, bglX.
* 4-Coumaryl alcohol <=> p-Hydroxyphenyl lignin (R04007, EC 1.11.1.21). Catalysed by catalase-peroxidase: katG.
* Coniferyl alcohol <=> Guaiacyl lignin (R02596, EC 1.11.1.21). Catalysed by catalase-peroxidase: katG.
* Sinapyl alcohol <=> Syringyl lignin (R03919, EC 1.11.1.21). Catalysed by catalase-peroxidase: katG.
* Itaconate <=> Itaconyl-CoA. ATP + Itaconate + CoA <=> ADP + Orthophosphate + Itaconyl-CoA (R02404, EC 6.2.1.5). Catalysed by succinyl-CoA synthetase alpha subunit: sucD; succinyl-CoA synthetase beta subunit: sucC.
* Glycerone phosphate <=> Methylglyoxal. Glycerone phosphate <=> Methylglyoxal + Orthophosphate (R01016, EC 4.2.3.3). Catalysed by methylglyoxal synthase: GKQ23_16060.
* 2-Deoxy-5-keto-D-gluconic acid 6-phosphate <=> 2-Deoxy-5-keto-D-gluconic acid. 2-Deoxy-5-keto-D-gluconic acid + ATP <=> 2-Deoxy-5-keto-D-gluconic acid 6-phosphate + ADP (R05661, EC 2.7.1.92). Catalysed by 5-dehydro-2-deoxygluconokinase: iolC (GKQ23_02500).
* D-Ribulose 5-phosphate <=> D-Ribulose. ATP + D-Ribulose <=> ADP + D-Ribulose 5-phosphate (R01526, EC 2.7.1.16). Catalysed by L-ribulokinase: GKQ23_11515.
* GTP <=> GMP. GTP + H2O <=> GMP + Diphosphate (R00426, EC 3.6.1.9). Catalysed by nucleoside triphosphate diphosphatase: mazG.
* GTP <=> Guanosine 3'-diphosphate 5'-triphosphate. ATP + GTP <=> AMP + Guanosine 3'-diphosphate 5'-triphosphate (R00429, EC 2.7.6.5). Catalysed by GTP pyrophosphokinase: relA (GKQ23_05735); GTP diphosphokinase / guanosine-3',5'-bis(diphosphate) 3'-diphosphatase: spoT (GKQ23_23195).
* Guanosine 3'-diphosphate 5'-triphosphate <=> Guanosine 3',5'-bis(diphosphate). Guanosine 3'-diphosphate 5'-triphosphate + H2O <=> Guanosine 3',5'-bis(diphosphate) + Orthophosphate (R03409, EC 3.6.1.11, 3.6.1.40). Catalysed by exopolyphosphatase / guanosine-5'-triphosphate,3'-diphosphate pyrophosphatase: ppx (GKQ23_07185), gppA (GKQ23_22575).
* Guanosine 3',5'-bis(diphosphate) <=> GDP. Guanosine 3',5'-bis(diphosphate) + H2O <=> GDP + Diphosphate (R00336, EC 3.1.7.2). Catalysed by GTP diphosphokinase / guanosine-3',5'-bis(diphosphate) 3'-diphosphatase: spoT.
* GDP <=> GTP. GTP + Pyruvate <=> GDP + Phosphoenolpyruvate (R00430, EC 2.7.1.40). Catalysed by pyruvate kinase: pykF, pyk.
* GTP <=> 3',5'-Cyclic GMP. GTP <=> 3',5'-Cyclic GMP + Diphosphate (R00434, EC 4.6.1.1). Catalysed by adenylate cyclase, class 1: GKQ23_22460.
* GMP <=> Guanosine. ATP + Guanosine <=> ADP + GMP (R01228, EC 2.7.1.73). Catalysed by inosine kinase: GKQ23_18370.
* Guanine <=> GMP. GMP + Diphosphate <=> Guanine + 5-Phospho-alpha-D-ribose 1-diphosphate (R01229, EC 2.4.2.22, 2.4.2.8). Catalysed by hypoxanthine phosphoribosyltransferase: GKQ23_19640; xanthine phosphoribosyltransferase: GKQ23_19010.
* Xanthine <=> Xanthosine 5'-phosphate. Xanthosine 5'-phosphate + Diphosphate <=> Xanthine + 5-Phospho-alpha-D-ribose 1-diphosphate (R02142, EC 2.4.2.22, 2.4.2.8). Catalysed by hypoxanthine phosphoribosyltransferase: GKQ23_19640; xanthine phosphoribosyltransferase: GKQ23_19010.
* Xanthosine 5'-phosphate <=> Xanthosine. Xanthosine 5'-phosphate + H2O <=> Xanthosine + Orthophosphate (R02719, EC 3.1.3.5). Catalysed by 5'/3'-nucleotidase: surE; 5'-nucleotidase / UDP-sugar diphosphatase: ushA.
* Xanthosine <=> Xanthine. Xanthosine + Orthophosphate <=> Xanthine + alpha-D-Ribose 1-phosphate (R02297, EC 2.4.2.1). Catalysed by purine-nucleoside phosphorylase: xapA; purine-nucleoside phosphorylase: deoD; purine/pyrimidine-nucleoside phosphorylase: ppnP.
* dGTP <=> dGMP. dGTP + H2O <=> dGMP + Diphosphate (R01855, EC 3.6.1.-). Catalysed by XTP/dITP diphosphohydrolase: GKQ23_05090.
* dGTP <=> Deoxyguanosine. dGTP + H2O <=> Deoxyguanosine + Triphosphate (R01856, EC 3.1.5.1). Catalysed by dGTPase: GKQ23_19455.
* Deoxyguanosine <=> dGMP. dGMP + H2O <=> Deoxyguanosine + Orthophosphate (R01968, EC 3.1.3.5, 3.1.3.89). Catalysed by 5'/3'-nucleotidase: surE; 5'-nucleotidase: GKQ23_10775; 5'-deoxynucleotidase: GKQ23_08255; 5'-nucleotidase / UDP-sugar diphosphatase: ushA.
* Deoxyguanosine <=> Guanine. Deoxyguanosine + Orthophosphate <=> Guanine + 2-Deoxy-D-ribose 1-phosphate (R01969, EC 2.4.2.1). Catalysed by purine-nucleoside phosphorylase: xapA; purine-nucleoside phosphorylase: deoD.
* GTP <=> dGTP. GTP + Formate <=> dGTP + CO2 + H2O (R11633, EC 1.1.98.6). Catalysed by ribonucleoside-triphosphate reductase (formate): nrdD (GKQ23_03950).
* Dihydrofolate <=> Folate. Dihydrofolate + NAD+ <=> Folate + NADH + H+ (R02235, EC 1.5.1.3). Catalysed by dihydrofolate reductase: folA.
* Folate <=> Tetrahydrofolate. Tetrahydrofolate + 2 NAD+ <=> Folate + 2 NADH + 2 H+ (R00937, EC 1.5.1.3). Catalysed by dihydrofolate reductase: folA.
* Tetrahydrofolate <=> 10-Formyltetrahydrofolate. 10-Formyltetrahydrofolate + H2O <=> Formate + Tetrahydrofolate (R00944, EC 3.5.1.10). Catalysed by formyltetrahydrofolate deformylase: purU (GKQ23_13350).
* Folinic acid <=> 5,10-Methenyltetrahydrofolate. ATP + Folinic acid + H+ <=> ADP + Orthophosphate + 5,10-Methenyltetrahydrofolate (R02301, EC 6.3.3.2). Catalysed by 5-formyltetrahydrofolate cyclo-ligase: GKQ23_05285.
* Tetrahydrofolate <=> 10-Formyltetrahydrofolate. L-Methionyl-tRNA + 10-Formyltetrahydrofolate <=> Tetrahydrofolate + N-Formylmethionyl-tRNA (R03940, EC 2.1.2.9). Catalysed by methionyl-tRNA formyltransferase: GKQ23_03245.
* Tetrahydrofolate <=> 5,10-Methenyltetrahydrofolate. 5'-Phosphoribosylglycinamide + 5,10-Methenyltetrahydrofolate + H2O <=> 5'-Phosphoribosyl-N-formylglycinamide + Tetrahydrofolate (R04326, EC 2.1.2.2). Catalysed by phosphoribosylglycinamide formyltransferase 1: purN.
* Folate <=> Tetrahydrofolate. Tetrahydrofolate + 2 NADP+ <=> Folate + 2 NADPH + 2 H+ (R00940, EC 1.5.1.3). Catalysed by dihydrofolate reductase: folA.
* Dihydrofolate <=> Folate. Dihydrofolate + NADP+ <=> Folate + NADPH + H+ (R02236, EC 1.5.1.3). Catalysed by dihydrofolate reductase: folA.
* Thiosulfate <=> Sulfite. Thiosulfate + Cyanide ion <=> Sulfite + Thiocyanate (R01931, EC 2.8.1.1). Catalysed by thiosulfate/3-mercaptopyruvate sulfurtransferase: sseA; thiosulfate sulfurtransferase: glpE (GKQ23_02730).
* P1,P4-Bis(5'-adenosyl)tetraphosphate <=> ADP. P1,P4-Bis(5'-adenosyl)tetraphosphate + H2O <=> 2 ADP (R00125, EC 3.6.1.41). Catalysed by bis(5'-nucleosyl)-tetraphosphatase (symmetrical): apaH (GKQ23_20150).
* AMP <=> Adenine. AMP + H2O <=> Adenine + D-Ribose 5-phosphate (R00182, EC 3.2.2.4). Catalysed by AMP nucleosidase: GKQ23_09500; pyrimidine/purine-5'-nucleotide nucleosidase: GKQ23_05700.
* Adenosine <=> Adenine. Adenosine + Orthophosphate <=> Adenine + alpha-D-Ribose 1-phosphate (R01561, EC 2.4.2.1). Catalysed by purine-nucleoside phosphorylase: xapA; purine-nucleoside phosphorylase: deoD; purine-nucleoside/S-methyl-5'-thioadenosine phosphorylase / adenosine deaminase: pgeF, GKQ23_20770; purine/pyrimidine-nucleoside phosphorylase: ppnP.
* AMP <=> Adenine. AMP + Diphosphate <=> Adenine + 5-Phospho-alpha-D-ribose 1-diphosphate (R00190, EC 2.4.2.7). Catalysed by adenine phosphoribosyltransferase: GKQ23_17995, GKQ23_18420.
* ATP <=> AMP. ATP + H2O <=> AMP + Diphosphate (R00087, EC 3.6.1.9). Catalysed by nucleoside triphosphate diphosphatase: mazG.
* ATP <=> 3',5'-Cyclic AMP. ATP <=> 3',5'-Cyclic AMP + Diphosphate (R00089, EC 4.6.1.1). Catalysed by adenylate cyclase, class 1: GKQ23_22460.
* 3',5'-Cyclic AMP <=> AMP. 3',5'-Cyclic AMP + H2O <=> AMP (R00191, EC 3.1.4.53). Catalysed by 3',5'-cyclic-AMP phosphodiesterase: cpdA (GKQ23_04355).
* dATP <=> dADP. dATP + Pyruvate <=> dADP + Phosphoenolpyruvate (R01138, EC 2.7.1.40). Catalysed by pyruvate kinase: pykF, pyk.
* dADP <=> dAMP. ATP + dAMP <=> ADP + dADP (R01547, EC 2.7.4.3). Catalysed by adenylate kinase: GKQ23_18380.
* dAMP <=> Deoxyadenosine. dAMP + H2O <=> Deoxyadenosine + Orthophosphate (R02088, EC 3.1.3.5, 3.1.3.89). Catalysed by 5'/3'-nucleotidase: surE; 5'-nucleotidase: GKQ23_10775; 5'-deoxynucleotidase: GKQ23_08255; 5'-nucleotidase / UDP-sugar diphosphatase: ushA.
* Deoxyadenosine <=> Deoxyinosine. Deoxyadenosine + H2O <=> Deoxyinosine + Ammonia (R02556, EC 3.5.4.4). Catalysed by adenosine deaminase: GKQ23_11540.
* Deoxyadenosine <=> Adenine. Deoxyadenosine + Orthophosphate <=> Adenine + 2-Deoxy-D-ribose 1-phosphate (R02557, EC 2.4.2.1). Catalysed by purine-nucleoside phosphorylase: xapA; purine-nucleoside phosphorylase: deoD.
* ATP <=> dATP. ATP + Formate <=> dATP + CO2 + H2O (R11634, EC 1.1.98.6). Catalysed by ribonucleoside-triphosphate reductase (formate): nrdD.
* Methanesulfonic acid <=> Sulfite. Methanesulfonic acid + Reduced FMN + Oxygen <=> FMN + Sulfite + H2O + Formaldehyde (R10206, EC 1.14.14.34, 1.14.14.5). Catalysed by FMN reductase: ssuE (GKQ23_16155); alkanesulfonate monooxygenase: ssuD (GKQ23_16160).
* L-Methionine <=> Methanethiol. L-Methionine + H2O <=> Methanethiol + Ammonia + 2-Oxobutanoate (R00654, EC 4.4.1.11). Catalysed by methionine-gamma-lyase: GKQ23_19645.
* L-Methionine <=> L-Methionine S-oxide. L-Methionine + Thioredoxin disulfide + H2O <=> L-Methionine S-oxide + Thioredoxin (R02025, EC 1.8.4.14). Catalysed by L-methionine (R)-S-oxide reductase: GKQ23_13950.
* Cob(I)yrinate a,c diamide <=> Adenosyl cobyrinate a,c diamide. Cob(I)yrinate a,c diamide + ATP <=> Adenosyl cobyrinate a,c diamide + Triphosphate (R05220, EC 2.5.1.17). Catalysed by cob(I)alamin adenosyltransferase: cobO.
* 1-(5'-Phosphoribosyl)-5-amino-4-imidazolecarboxamide <=> 5-Amino-4-imidazolecarboxyamide. 1-(5'-Phosphoribosyl)-5-amino-4-imidazolecarboxamide + Diphosphate <=> 5-Amino-4-imidazolecarboxyamide + 5-Phospho-alpha-D-ribose 1-diphosphate (R04378, EC 2.4.2.7). Catalysed by adenine phosphoribosyltransferase: GKQ23_17995, GKQ23_18420.
* IMP <=> Inosine. ATP + Inosine <=> ADP + IMP (R01131, EC 2.7.1.73). Catalysed by inosine kinase: GKQ23_18370.
* Hypoxanthine <=> Deoxyinosine. Deoxyinosine + Orthophosphate <=> Hypoxanthine + 2-Deoxy-D-ribose 1-phosphate (R02748, EC 2.4.2.1). Catalysed by purine-nucleoside phosphorylase: xapA; purine-nucleoside phosphorylase: deoD.
* IMP <=> Hypoxanthine. IMP + Diphosphate <=> Hypoxanthine + 5-Phospho-alpha-D-ribose 1-diphosphate (R01132, EC 2.4.2.8). Catalysed by hypoxanthine phosphoribosyltransferase: GKQ23_19640.
* Dimethylallyl diphosphate <=> tRNA containing 6-isopentenyladenosine. Dimethylallyl diphosphate + tRNA adenine <=> Diphosphate + tRNA containing 6-isopentenyladenosine (R01122, EC 2.5.1.75). Catalysed by tRNA dimethylallyltransferase: miaA (GKQ23_21150).
* 3-Methyl-2-oxobutanoic acid <=> L-Valine. L-Valine + Pyruvate <=> 3-Methyl-2-oxobutanoic acid + L-Alanine (R01215, EC 2.6.1.66). Catalysed by valine--pyruvate aminotransferase: GKQ23_01485; alanine-synthesizing transaminase: GKQ23_08260.
* 2-Oxobutanoate <=> Propanoyl-CoA. 2-Oxobutanoate + CoA <=> Propanoyl-CoA + Formate (R06987, EC 2.3.1.54). Catalysed by formate C-acetyltransferase: pflB.
* alpha-D-Glucose <=> D-Fructose (R00878, EC 5.3.1.5). Catalysed by xylose isomerase: GKQ23_14950, xylA (GKQ23_17970).
* D-Fructose <=> D-Fructose 6-phosphate. ATP + D-Fructose <=> ADP + D-Fructose 6-phosphate (R00760, EC 2.7.1.4). Catalysed by fructokinase: GKQ23_09970, GKQ23_10455, GKQ23_18830.
* D-Fructose 1-phosphate <=> Glycerone phosphate. D-Fructose 1-phosphate <=> Glycerone phosphate + D-Glyceraldehyde (R02568, EC 4.1.2.13). Catalysed by fructose-bisphosphate aldolase, class II: fbaA.
* D-Mannose <=> D-Mannose 6-phosphate. Protein N(pi)-phospho-L-histidine + D-Mannose <=> Protein histidine + D-Mannose 6-phosphate (R02630, EC 2.7.1.191). Catalysed by mannose PTS system EIIAB component: manX (GKQ23_13880); mannose PTS system EIIC component: GKQ23_13885; mannose PTS system EIID component: manZ (GKQ23_13890).
* D-Fructose <=> D-Fructose 1-phosphate. Protein N(pi)-phospho-L-histidine + D-Fructose <=> Protein histidine + D-Fructose 1-phosphate (R03232, EC 2.7.1.202). Catalysed by fructose PTS system EIIA component: GKQ23_09940; fructose PTS system EIIB component: GKQ23_09945; fructose PTS system EIIBC or EIIC component: fruA (GKQ23_08720), GKQ23_09950.
* alpha-D-Glucose <=> beta-D-Glucose (R01602, EC 5.1.3.3). Catalysed by aldose 1-epimerase: galM.
* beta-D-Glucose <=> beta-D-Glucose 6-phosphate. ATP + beta-D-Glucose <=> ADP + beta-D-Glucose 6-phosphate (R01600, EC 2.7.1.2). Catalysed by glucokinase: GKQ23_07660.
* alpha-D-Glucose 6-phosphate <=> alpha-D-Glucose. Protein N(pi)-phospho-L-histidine + D-Glucose <=> Protein histidine + alpha-D-Glucose 6-phosphate (R02738, EC 2.7.1.199). Catalysed by sugar PTS system EIIA component: GKQ23_07520; glucose PTS system EIICB or EIICBA component: ptsG (GKQ23_15305); maltose/glucose PTS system EIICB component: GKQ23_12730; glucose PTS system EIICBA or EIICB component: GKQ23_12930.
* CTP <=> CMP. CTP + H2O <=> CMP + Diphosphate (R00515, EC 3.6.1.9, 3.6.1.-). Catalysed by nucleoside triphosphate diphosphatase: mazG; nucleoside triphosphate pyrophosphatase: GKQ23_03535.
* CMP <=> Cytosine. CMP + H2O <=> Cytosine + D-Ribose 5-phosphate (R00510, EC 3.2.2.10). Catalysed by pyrimidine/purine-5'-nucleotide nucleosidase: GKQ23_05700.
* CMP <=> Cytidine. CMP + H2O <=> Cytidine + Orthophosphate (R00511, EC 3.1.3.5, 3.1.3.-). Catalysed by 5'/3'-nucleotidase: surE; pyrimidine 5'-nucleotidase: GKQ23_20450; 5'-nucleotidase / UDP-sugar diphosphatase: ushA.
* Cytidine <=> Uridine. Cytidine + H2O <=> Uridine + Ammonia (R01878, EC 3.5.4.5). Catalysed by cytidine deaminase: cdd (GKQ23_08855).
* Cytidine <=> Cytosine. Cytidine + Orthophosphate <=> Cytosine + alpha-D-Ribose 1-phosphate (R02296, EC 2.4.2.2). Catalysed by purine/pyrimidine-nucleoside phosphorylase: ppnP.
* CMP <=> Cytidine. ATP + Cytidine <=> ADP + CMP (R00513, EC 2.7.1.48). Catalysed by uridine kinase: GKQ23_09050.
* CMP <=> Cytidine. UTP + Cytidine <=> UDP + CMP (R00516). Catalysed by uridine kinase: GKQ23_09050.
* CMP <=> Cytidine. GTP + Cytidine <=> GDP + CMP (R00517, EC 2.7.1.48). Catalysed by uridine kinase: GKQ23_09050.
* CMP <=> Cytidine. dATP + Cytidine <=> dADP + CMP (R01548). Catalysed by uridine kinase: GKQ23_09050.
* CMP <=> Cytidine. dGTP + Cytidine <=> dGDP + CMP (R02091). Catalysed by uridine kinase: GKQ23_09050.
* CMP <=> Cytidine. dCTP + Cytidine <=> dCDP + CMP (R02371). Catalysed by uridine kinase: GKQ23_09050.
* CMP <=> Cytidine. dUTP + Cytidine <=> dUDP + CMP (R02372). Catalysed by uridine kinase: GKQ23_09050.
* CDP <=> CMP. ATP + CMP <=> ADP + CDP (R00512, EC 2.7.4.25). Catalysed by CMP/dCMP kinase: GKQ23_16280.
* dCTP <=> dUTP. dCTP + H2O <=> dUTP + Ammonia (R02325, EC 3.5.4.13). Catalysed by dCTP deaminase: GKQ23_09055.
* dUDP <=> dUMP. ATP + dUMP <=> ADP + dUDP (R02098, EC 2.7.4.9). Catalysed by dTMP kinase: GKQ23_15320.
* dUTP <=> UTP. UTP + Formate <=> dUTP + CO2 + H2O (R11635, EC 1.1.98.6). Catalysed by ribonucleoside-triphosphate reductase (formate): nrdD.
* CTP <=> dCTP. CTP + Formate <=> dCTP + CO2 + H2O (R11636, EC 1.1.98.6). Catalysed by ribonucleoside-triphosphate reductase (formate): nrdD.
* L-Serine <=> D-Serine (R00589, EC 5.1.1.10). Catalysed by amino-acid racemase: GKQ23_05420.
* D-Serine <=> Pyruvate. D-Serine <=> Pyruvate + Ammonia (R00221, EC 4.3.1.18). Catalysed by D-serine dehydratase: GKQ23_11690.
* L-Serine <=> Dehydroalanine. L-Serine <=> Dehydroalanine + H2O (R00590, EC 4.3.1.17). Catalysed by L-serine dehydratase: GKQ23_13865; L-serine/L-threonine ammonia-lyase: GKQ23_09590.
* L-Serine <=> 5,10-Methylenetetrahydromethanopterin. L-Serine + 5,6,7,8-Tetrahydromethanopterin <=> 5,10-Methylenetetrahydromethanopterin + Glycine + H2O (R09099, EC 2.1.2.1). Catalysed by glycine hydroxymethyltransferase: GKQ23_06910.
* D-Glycerate <=> 2-Hydroxy-3-oxopropanoate. D-Glycerate + NAD+ <=> 2-Hydroxy-3-oxopropanoate + NADH + H+ (R01745, EC 1.1.1.60). Catalysed by 2-hydroxy-3-oxopropionate reductase: GKQ23_09370.
* D-Glycerate <=> 2-Hydroxy-3-oxopropanoate. D-Glycerate + NADP+ <=> 2-Hydroxy-3-oxopropanoate + NADPH + H+ (R01747, EC 1.1.1.60). Catalysed by 2-hydroxy-3-oxopropionate reductase: GKQ23_09370.
* Chitobiose <=> N-Acetyl-D-glucosamine. Chitobiose + H2O <=> 2 N-Acetyl-D-glucosamine (R00022, EC 3.2.1.52). Catalysed by beta-N-acetylhexosaminidase: nagZ (GKQ23_15280).
* Uroporphyrinogen I <=> Coproporphyrinogen I. Uroporphyrinogen I <=> Coproporphyrinogen I + 4 CO2 (R04972, EC 4.1.1.37). Catalysed by uroporphyrinogen decarboxylase: hemE.
* Heme <=> Heme O. Heme + H2O + trans,trans-Farnesyl diphosphate <=> Heme O + Diphosphate (R07411, EC 2.5.1.141). Catalysed by heme o synthase: cyoE (GKQ23_18640).
* Hydroxyproline <=> L-1-Pyrroline-3-hydroxy-5-carboxylate. Hydroxyproline + NAD+ <=> L-1-Pyrroline-3-hydroxy-5-carboxylate + NADH + H+ (R03291, EC 1.5.1.2). Catalysed by pyrroline-5-carboxylate reductase: proC.
* Hydroxyproline <=> L-1-Pyrroline-3-hydroxy-5-carboxylate. Hydroxyproline + NADP+ <=> L-1-Pyrroline-3-hydroxy-5-carboxylate + NADPH + H+ (R03293, EC 1.5.1.2). Catalysed by pyrroline-5-carboxylate reductase: proC.
* alpha-D-Ribose 1-phosphate <=> D-Ribose 5-phosphate (R01057, EC 5.4.2.2, 5.4.2.7). Catalysed by phosphoglucomutase: GKQ23_17410; phosphopentomutase: deoB (GKQ23_20400).
* UMP <=> UTP. UTP + H2O <=> UMP + Diphosphate (R00662, EC 3.6.1.9, 3.6.1.-). Catalysed by nucleoside triphosphate diphosphatase: mazG; nucleoside triphosphate pyrophosphatase: GKQ23_03535; UTP pyrophosphatase: GKQ23_20785.
* UMP <=> Uridine. UMP + H2O <=> Uridine + Orthophosphate (R00963, EC 3.1.3.5, 3.1.3.-). Catalysed by 5'/3'-nucleotidase: surE; pyrimidine 5'-nucleotidase: GKQ23_20450; 5'-nucleotidase / UDP-sugar diphosphatase: ushA.
* UMP <=> Uracil. UMP + Diphosphate <=> Uracil + 5-Phospho-alpha-D-ribose 1-diphosphate (R00966, EC 2.4.2.9). Catalysed by uracil phosphoribosyltransferase: GKQ23_07220.
* UMP <=> Uridine. UTP + Uridine <=> UDP + UMP (R00967). Catalysed by uridine kinase: GKQ23_09050.
* UMP <=> Uridine. GTP + Uridine <=> GDP + UMP (R00968, EC 2.7.1.48). Catalysed by uridine kinase: GKQ23_09050.
* UMP <=> Uridine. ITP + Uridine <=> IDP + UMP (R00970). Catalysed by uridine kinase: GKQ23_09050.
* UMP <=> Uridine. dGTP + Uridine <=> dGDP + UMP (R01880). Catalysed by uridine kinase: GKQ23_09050.
* UMP <=> Uridine. dTTP + Uridine <=> dTDP + UMP (R02097). Catalysed by uridine kinase: GKQ23_09050.
* UMP <=> Uridine. dCTP + Uridine <=> dCDP + UMP (R02327). Catalysed by uridine kinase: GKQ23_09050.
* UMP <=> Uridine. dUTP + Uridine <=> dUDP + UMP (R02332). Catalysed by uridine kinase: GKQ23_09050.
* UMP <=> Uracil. UMP + H2O <=> Uracil + D-Ribose 5-phosphate (R12955, EC 3.2.2.10). Catalysed by pyrimidine/purine-5'-nucleotide nucleosidase: GKQ23_05700.
* Riboflavin <=> FMN. FMN + H2O <=> Riboflavin + Orthophosphate (R00548, EC 3.1.3.102, 3.1.3.2). Catalysed by 4-phytase / acid phosphatase: GKQ23_18760; acid phosphatase (class A): GKQ23_19565; FMN hydrolase / 5-amino-6-(5-phospho-D-ribitylamino)uracil phosphatase: yigB.
* Thiamin diphosphate <=> Thiamin monophosphate. Thiamin diphosphate + H2O <=> Thiamin monophosphate + Orthophosphate (R00615, EC 3.6.1.-). Catalysed by ribosome biogenesis GTPase / thiamine phosphate phosphatase: rsgA.
* Thiamin diphosphate <=> Thiamin triphosphate. Thiamin diphosphate + ADP <=> Thiamin triphosphate + AMP (R11319, EC 2.7.4.3). Catalysed by adenylate kinase: GKQ23_18380.
* Inositol 1-phosphate <=> myo-Inositol. Inositol 1-phosphate + H2O <=> myo-Inositol + Orthophosphate (R01185, EC 3.1.3.25). Catalysed by myo-inositol-1(or 4)-monophosphatase: suhB, GKQ23_09565.
* myo-Inositol <=> 2,4,6/3,5-Pentahydroxycyclohexanone. myo-Inositol + NAD+ <=> 2,4,6/3,5-Pentahydroxycyclohexanone + NADH + H+ (R01183, EC 1.1.1.18). Catalysed by myo-inositol 2-dehydrogenase / D-chiro-inositol 1-dehydrogenase: GKQ23_02370, GKQ23_02510, iolG (GKQ23_10135), GKQ23_11705.
* 2,4,6/3,5-Pentahydroxycyclohexanone <=> 3D-3,5/4-Trihydroxycyclohexane-1,2-dione. 2,4,6/3,5-Pentahydroxycyclohexanone <=> 3D-3,5/4-Trihydroxycyclohexane-1,2-dione + H2O (R02782, EC 4.2.1.44). Catalysed by inosose dehydratase: GKQ23_01935, iolE (GKQ23_02520), iolE (GKQ23_07980), iolE (GKQ23_10105).
* 3D-3,5/4-Trihydroxycyclohexane-1,2-dione <=> 5-Deoxy-D-glucuronate. 3D-3,5/4-Trihydroxycyclohexane-1,2-dione + H2O <=> 5-Deoxy-D-glucuronate (R08603, EC 3.7.1.22). Catalysed by 3D-(3,5/4)-trihydroxycyclohexane-1,2-dione acylhydrolase (decyclizing): iolD (GKQ23_02505), iolD (GKQ23_10110).
* 5-Deoxy-D-glucuronate <=> 2-Deoxy-5-keto-D-gluconic acid (R08503, EC 5.3.1.30). Catalysed by 5-deoxy-glucuronate isomerase: iolB (GKQ23_02475).
* Menaquinone <=> Menaquinol. Menaquinone + H+ + NADH <=> Menaquinol + NAD+ (R02964, EC 1.6.5.2). Catalysed by NAD(P)H dehydrogenase (quinone): GKQ23_01320.
* 2-Polyprenyl-6-methoxyphenol <=> 2-Polyprenyl-6-methoxy-1,4-benzoquinone. 2-Polyprenyl-6-methoxyphenol + Oxygen <=> 2-Polyprenyl-6-methoxy-1,4-benzoquinone + H2O (R08773, EC 1.14.13.-). Catalysed by 2-octaprenyl-6-methoxyphenol hydroxylase: ubiH.
* 2-Polyprenyl-6-methoxy-1,4-benzoquinone <=> 2-Polyprenyl-3-methyl-6-methoxy-1,4-benzoquinone. 2-Polyprenyl-6-methoxy-1,4-benzoquinone + S-Adenosyl-L-methionine <=> 2-Polyprenyl-3-methyl-6-methoxy-1,4-benzoquinone + S-Adenosyl-L-homocysteine (R08774). Catalysed by demethylmenaquinone methyltransferase / 2-methoxy-6-polyprenyl-1,4-benzoquinol methylase: ubiE.
* 2-Polyprenyl-3-methyl-6-methoxy-1,4-benzoquinone <=> 2-Polyprenyl-3-methyl-5-hydroxy-6-methoxy-1,4-benzoquinone. 2-Polyprenyl-3-methyl-6-methoxy-1,4-benzoquinone + Reduced acceptor + Oxygen <=> 2-Polyprenyl-3-methyl-5-hydroxy-6-methoxy-1,4-benzoquinone + Acceptor + H2O (R08775, EC 1.14.13.-). Catalysed by 3-demethoxyubiquinol 3-hydroxylase: ubiF.
* Links Ubiquinol and Ubiquinone. 2 Ubiquinol + Oxygen + 4 H+ <=> 2 Ubiquinone + 2 H2O + 4 H+ (R11325, EC 7.1.1.7). Catalysed by cytochrome bd ubiquinol oxidase subunit I: cydA (GKQ23_17315), GKQ23_17745; cytochrome bd ubiquinol oxidase subunit II: GKQ23_17310, cydB (GKQ23_17750).
* Links Ubiquinol and Ubiquinone. 2 Ubiquinol + Oxygen + 8 H+ <=> 2 Ubiquinone + 2 H2O + 8 H+ (R11335, EC 7.1.1.3). Catalysed by cytochrome o ubiquinol oxidase subunit II: GKQ23_18620; cytochrome o ubiquinol oxidase subunit I: GKQ23_18625.
* meso-2,6-Diaminoheptanedioate <=> UDP-N-acetylmuramoyl-L-alanyl-gamma-D-glutamyl-meso-2,6-diaminopimelate. ATP + UDP-N-acetylmuramoyl-L-alanyl-D-glutamate + meso-2,6-Diaminoheptanedioate <=> ADP + Orthophosphate + UDP-N-acetylmuramoyl-L-alanyl-gamma-D-glutamyl-meso-2,6-diaminopimelate (R02788, EC 6.3.2.13). Catalysed by UDP-N-acetylmuramoyl-L-alanyl-D-glutamate--2,6-diaminopimelate ligase: murE (GKQ23_20015).
* UDP-N-acetylmuramoyl-L-alanyl-gamma-D-glutamyl-meso-2,6-diaminopimelate <=> UDP-N-acetylmuramoyl-L-alanyl-D-glutamyl-6-carboxy-L-lysyl-D-alanyl-D-alanine. ATP + UDP-N-acetylmuramoyl-L-alanyl-gamma-D-glutamyl-meso-2,6-diaminopimelate + D-Alanyl-D-alanine <=> ADP + Orthophosphate + UDP-N-acetylmuramoyl-L-alanyl-D-glutamyl-6-carboxy-L-lysyl-D-alanyl-D-alanine (R04617, EC 6.3.2.10). Catalysed by UDP-N-acetylmuramoyl-tripeptide--D-alanyl-D-alanine ligase: murF (GKQ23_20010).
* UDP-N-acetylmuramoyl-L-alanyl-D-glutamyl-6-carboxy-L-lysyl-D-alanyl-D-alanine <=> Undecaprenyl-diphospho-N-acetylmuramoyl-L-alanyl-D-glutamyl-meso-2,6-diaminopimeloyl-D-alanyl-D-alanine. UDP-N-acetylmuramoyl-L-alanyl-D-glutamyl-6-carboxy-L-lysyl-D-alanyl-D-alanine + di-trans,poly-cis-Undecaprenyl phosphate <=> UMP + Undecaprenyl-diphospho-N-acetylmuramoyl-L-alanyl-D-glutamyl-meso-2,6-diaminopimeloyl-D-alanyl-D-alanine (R05630, EC 2.7.8.13). Catalysed by phospho-N-acetylmuramoyl-pentapeptide-transferase: mraY (GKQ23_20005).
* Undecaprenyl-diphospho-N-acetylmuramoyl-L-alanyl-D-glutamyl-meso-2,6-diaminopimeloyl-D-alanyl-D-alanine <=> Undecaprenyl-diphospho-N-acetylmuramoyl-(N-acetylglucosamine)-L-alanyl-D-glutamyl-meso-2,6-diaminopimeloyl-D-alanyl-D-alanine. Undecaprenyl-diphospho-N-acetylmuramoyl-L-alanyl-D-glutamyl-meso-2,6-diaminopimeloyl-D-alanyl-D-alanine + UDP-N-acetyl-alpha-D-glucosamine <=> Undecaprenyl-diphospho-N-acetylmuramoyl-(N-acetylglucosamine)-L-alanyl-D-glutamyl-meso-2,6-diaminopimeloyl-D-alanyl-D-alanine + UDP (R05032, EC 2.4.1.227). Catalysed by UDP-N-acetylglucosamine--N-acetylmuramyl-(pentapeptide) pyrophosphoryl-undecaprenol N-acetylglucosamine transferase: murG (GKQ23_19990).
* UDP-glucose <=> D-Glucose 1-phosphate. UDP-glucose + H2O <=> UMP + D-Glucose 1-phosphate (R00287, EC 3.6.1.9). Catalysed by nucleoside triphosphate diphosphatase: mazG.
* Sucrose <=> D-Glucose + D-Fructose. Sucrose + H2O <=> D-Fructose + D-Glucose (R00801, EC 3.2.1.20, 3.2.1.26). Catalysed by alpha-glucosidase: GKQ23_23620; beta-fructofuranosidase: GKQ23_10440, GKQ23_18120.
* alpha,alpha-Trehalose <=> D-Glucose. alpha,alpha-Trehalose + H2O <=> 2 D-Glucose (R00010, EC 3.2.1.28). Catalysed by alpha,alpha-trehalase: treA (GKQ23_10005), treF (GKQ23_21510).
* UDP-glucose <=> alpha,alpha'-Trehalose 6-phosphate. UDP-glucose + alpha-D-Glucose 6-phosphate <=> UDP + alpha,alpha'-Trehalose 6-phosphate (R02737, EC 2.4.1.15). Catalysed by trehalose 6-phosphate synthase: otsA (GKQ23_14365).
* alpha,alpha'-Trehalose 6-phosphate <=> alpha,alpha-Trehalose. alpha,alpha'-Trehalose 6-phosphate + H2O <=> alpha,alpha-Trehalose + Orthophosphate (R02778, EC 3.1.3.12). Catalysed by trehalose 6-phosphate phosphatase: otsB (GKQ23_14370).
* UDP-glucose <=> Cellulose. UDP-glucose + Cellulose <=> UDP + Cellulose (R02889, EC 2.4.1.12). Catalysed by cellulose synthase (UDP-forming): bcsA (GKQ23_01830).
* Cellobiose <=> D-Glucose. Cellobiose + H2O <=> 2 D-Glucose (R00306, EC 3.2.1.21). Catalysed by beta-glucosidase: GKQ23_04935, bglX.
* Cellodextrin <=> Cellobiose. Cellodextrin + (n-2) H2O <=> (n-2) D-Glucose + Cellobiose (R02887, EC 3.2.1.21). Catalysed by beta-glucosidase: GKQ23_04935, bglX.
* beta-D-Glucoside <=> D-Glucose. beta-D-Glucoside + H2O <=> D-Glucose + ROH (R03527, EC 3.2.1.21). Catalysed by beta-glucosidase: GKQ23_04935, bglX.
* D-Glucuronolactone <=> D-Glucarate. D-Glucuronolactone + NAD+ + 2 H2O <=> D-Glucarate + NADH + H+ (R02957, EC 1.2.1.3). Catalysed by aldehyde dehydrogenase (NAD+): GKQ23_09775.
* 3-Dehydro-L-gulonate <=> (4R,5S)-4,5,6-Trihydroxy-2,3-dioxohexanoate. 3-Dehydro-L-gulonate + NAD+ <=> (4R,5S)-4,5,6-Trihydroxy-2,3-dioxohexanoate + NADH + H+ (R02637, EC 1.1.1.130). Catalysed by 3-dehydro-L-gulonate 2-dehydrogenase: GKQ23_21565.
* 3-Dehydro-L-gulonate <=> (4R,5S)-4,5,6-Trihydroxy-2,3-dioxohexanoate. 3-Dehydro-L-gulonate + NADP+ <=> (4R,5S)-4,5,6-Trihydroxy-2,3-dioxohexanoate + NADPH + H+ (R02639, EC 1.1.1.130). Catalysed by 3-dehydro-L-gulonate 2-dehydrogenase: GKQ23_21565.
* 3-Dehydro-L-gulonate <=> 3-Dehydro-L-gulonate 6-phosphate. 3-Dehydro-L-gulonate + ATP <=> 3-Dehydro-L-gulonate 6-phosphate + ADP (R07127, EC 2.7.1.53). Catalysed by L-xylulokinase: GKQ23_21580.
* L-Xylulose <=> L-Xylulose 5-phosphate. ATP + L-Xylulose <=> ADP + L-Xylulose 5-phosphate (R01901, EC 2.7.1.53). Catalysed by L-xylulokinase: GKQ23_21580.
* L-Xylulose <=> L-Xylulose 1-phosphate. ATP + L-Xylulose <=> ADP + L-Xylulose 1-phosphate (R01902, EC 2.7.1.5). Catalysed by rhamnulokinase: rhaB (GKQ23_12325).
* L-Xylulose 1-phosphate <=> Glycolaldehyde. L-Xylulose 1-phosphate <=> Glycerone phosphate + Glycolaldehyde (R01785, EC 4.1.2.19). Catalysed by rhamnulose-1-phosphate aldolase: rhaD (GKQ23_12315).
* L-Arabinose <=> L-Ribulose (R01761, EC 5.3.1.4). Catalysed by L-arabinose isomerase: araA (GKQ23_11510).
* O-Succinyl-L-homoserine <=> 2-Oxobutanoate. O-Succinyl-L-homoserine + H2O <=> 2-Oxobutanoate + Succinate + Ammonia (R00999, EC 2.5.1.48). Catalysed by cystathionine gamma-synthase: metB.
* O-Succinyl-L-homoserine <=> L-Homocysteine. O-Succinyl-L-homoserine + Hydrogen sulfide <=> L-Homocysteine + Succinate (R01288, EC 2.5.1.48). Catalysed by cystathionine gamma-synthase: metB.
* cis-1,2-Dihydroxy-4-methylcyclohexa-3,5-diene-1-carboxylate <=> 4-Methylcatechol. cis-1,2-Dihydroxy-4-methylcyclohexa-3,5-diene-1-carboxylate + NADP+ <=> 4-Methylcatechol + CO2 + NADPH + H+ (R05293, EC 1.3.1.67). Catalysed by dihydroxycyclohexadiene carboxylate dehydrogenase: GKQ23_02185.
* Indolepyruvate <=> Indole-3-acetaldehyde. Indolepyruvate <=> Indole-3-acetaldehyde + CO2 (R01974, EC 4.1.1.74). Catalysed by indolepyruvate decarboxylase: GKQ23_07655.
* Indole-3-acetaldehyde <=> Indole-3-acetate. Indole-3-acetaldehyde + NAD+ + H2O <=> Indole-3-acetate + NADH + H+ (R02678, EC 1.2.1.3). Catalysed by aldehyde dehydrogenase (NAD+): GKQ23_09775.
* (Indol-3-yl)acetamide <=> Indole-3-acetate. (Indol-3-yl)acetamide + H2O <=> Indole-3-acetate + Ammonia (R03096, EC 3.5.1.4). Catalysed by amidase: GKQ23_11980.
* 3-Oxoadipyl-CoA <=> 3-Oxoadipate. Succinyl-CoA + 3-Oxoadipate <=> Succinate + 3-Oxoadipyl-CoA (R02990, EC 2.8.3.6). Catalysed by 3-oxoadipate CoA-transferase, alpha subunit: GKQ23_14610; 3-oxoadipate CoA-transferase, beta subunit: GKQ23_14615.
* 3,4-Dihydroxyphenylacetaldehyde <=> 3,4-Dihydroxyphenylacetate. 3,4-Dihydroxyphenylacetaldehyde + NAD+ + H2O <=> 3,4-Dihydroxyphenylacetate + NADH + H+ (R03300, EC 1.2.1.39). Catalysed by phenylacetaldehyde dehydrogenase: GKQ23_00975.

Name of this pathway: Metabolic pathways - Erwinia sp. E602
KEGG pathway erwe01100
